Cardiolipin Biosynthesis CL(22:5(4Z,7Z,10Z,13Z,16Z)/22:6(4Z,7Z,10Z,13Z,16Z,19Z)/18:2(9Z,12Z)/18:2(9Z,12Z)) (SMP0344416)

Organism: Mus musculus
Category: Metabolite Pathway / Metabolic

Description
Cardiolipin (CL) is an important component of the inner mitochondrial membrane where it constitutes about 20% of the total lipid composition. It is essential for the optimal function of numerous enzymes that are involved in mitochondrial energy metabolism (Wikipedia). Cardiolipin biosynthesis occurs mainly in the mitochondria, but there also exists an alternative synthesis route for CDP-diacylglycerol that takes place in the endoplasmic reticulum. This second route may supplement this pathway. All membrane-localized enzymes are coloured dark green in the image. First, dihydroxyacetone phosphate (or glycerone phosphate) from glycolysis is used by the cytosolic enzyme glycerol-3-phosphate dehydrogenase [NAD(+)] to synthesize sn-glycerol 3-phosphate. Second, the mitochondrial outer membrane enzyme glycerol-3-phosphate acyltransferase esterifies an acyl-group to the sn-1 position of sn-glycerol 3-phosphate to form 1-acyl-sn-glycerol 3-phosphate (lysophosphatidic acid or LPA). Third, the enzyme 1-acyl-sn-glycerol-3-phosphate acyltransferase converts LPA into phosphatidic acid (PA or 1,2-diacyl-sn-glycerol 3-phosphate) by esterifying an acyl-group to the sn-2 position of the glycerol backbone. PA is then transferred to the inner mitochondrial membrane to continue cardiolipin synthesis. Fourth, magnesium-dependent phosphatidate cytidylyltransferase catalyzes the conversion of PA into CDP-diacylglycerol. Fifth, CDP-diacylglycerol--glycerol-3-phosphate 3-phosphatidyltransferase synthesizes phosphatidylglycerophosphate (PGP). Sixth, phosphatidylglycerophosphatase and protein-tyrosine phosphatase dephosphorylates PGP to form phosphatidylglycerol (PG). Last, cardiolipin synthase catalyzes the synthesis of cardiolipin by transferring a phosphatidyl group from a second CDP-diacylglycerol to PG. It requires a divalent metal cation cofactor.

References
PMID 3027100, PMID 3755721, PMID 3015943, PMID 1721057, PMID 16682971, PMID 16141072